AGORA2 Salmonella enterica subsp enterica serovar Agona str 23 F 01: Squalene and cholesterol synthesis
Organism: Salmonella enterica subsp enterica serovar Agona str 23 F 01
4 reactions and 7 genes.

1. Diphosphomevalonate Decarboxylase, Cytosol
   (R)-5-Diphosphomevalonate + ATP => ADP + CO2 + Isopentenyl diphosphate + phosphate  (cytosol)
   Genes: WP_000137618.1
   MetaNetX MNXR68753

2. Isopentenyl-Diphosphate D-Isomerase, EC 5.3.3.2
   Isopentenyl diphosphate <=> Dimethylallyl diphosphate  (cytosol)
   Genes: WP_000133992.1 or SA23_RS07990
   Rhea 23287; KEGG R01123; MetaNetX MNXR100796

3. (2E,6E)-farnesyl-diphosphate diphosphate-lyase(alpha-farnesene-forming)
   Farnesyl diphosphate <=> alpha-Farnesene + Diphosphate  (cytosol)
   Genes: WP_000918457.1 or SA23_RS19860

4. Mevalonate Kinase (ATP) Cytosol
   ATP + (R)-mevalonate => (R)-5-phosphonatomevalonate(3-) + ADP + H+  (cytosol)
   Genes: SA23_RS12865 or WP_001219283.1
   MetaNetX MNXR3507

Genes: WP_000137618.1, WP_000918457.1, SA23_RS19860, WP_000133992.1, SA23_RS07990, SA23_RS12865, WP_001219283.1